One subsystem of EMBL GEMs Acinetobacter johnsonii XBB1, a genome-scale metabolic model of Acinetobacter johnsonii XBB1: 180 reactions and 82 genes (part 2 of 2).
The model file names no subsystems; reactions are grouped by the subsystem or pathway that their identifiers have in BiGG, VMH, KEGG or MetaCyc, so a group may be only a fragment of its pathway.

reaction | equation | compartment | EC | gene rule | PMID
S-methylmethionine permease (periplasm) | H+ [periplasm] + S-Methyl-L-methionine [periplasm] => H+ [cytosol] + S-Methyl-L-methionine [cytosol] | several | - | WP_058952081.1 | -
Methanesulfonate transport via ABC system (periplasm) | ATP [cytosol] + H2O [cytosol] + Methanesulfonate [periplasm] => ADP [cytosol] + H+ [cytosol] + Methanesulfonate [cytosol] + Phosphate [cytosol] | several | - | (WP_058951706.1 and WP_058952460.1 and WP_058952461.1) or (WP_058952458.1 and WP_058952460.1 and WP_058952461.1) or (WP_058952460.1 and WP_058952461.1 and WP_058952548.1) | -
XYLtpp | M-Xylene [periplasm] <=> M-Xylene [cytosol] | several | - | - | -
Nicotinic acid uptake (periplasm) | Nicotinate [periplasm] => Nicotinate [cytosol] | several | - | - | -
Ammonium transport out via K+ antiport (periplasm) | Potassium [cytosol] + Ammonium [periplasm] => Ammonium [cytosol] + Potassium [periplasm] | several | - | WP_058952170.1 | -
NMN permease (periplasm) | NMN [periplasm] => NMN [cytosol] | several | - | WP_058952112.1 | -
Nitrate transport in via proton symport (periplasm) | H+ [periplasm] + Nitrate [periplasm] => H+ [cytosol] + Nitrate [cytosol] | several | - | WP_058952108.1 | -
Oxaloacetate transport via proton symport 2 H  periplasm | 2 H+ [periplasm] + Oxaloacetate [periplasm] => 2 H+ [cytosol] + Oxaloacetate [cytosol] | several | - | WP_004696118.1 or WP_005401326.1 | -
Ornithine transport via ABC system (periplasm) | ATP [cytosol] + H2O [cytosol] + Ornithine [periplasm] => ADP [cytosol] + H+ [cytosol] + Ornithine [cytosol] + Phosphate [cytosol] | several | 3.6.3.21 | (WP_004691820.1 and WP_004691821.1 and WP_005401456.1) or (WP_004691820.1 and WP_004691821.1 and WP_005401456.1 and WP_005401457.1) | -
Orotate transport via proton symport (2 H) (periplasm) | 2 H+ [periplasm] + Orotate [periplasm] => 2 H+ [cytosol] + Orotate [cytosol] | several | - | WP_004696118.1 | -
Oxalate:Formate antiporter (periplasm) | Formate [cytosol] + Oxalate [periplasm] <=> Oxalate [cytosol] + Formate [periplasm] | several | - | - | -
Phosphatidate transport via ABC system (n-C12:0, periplasm) | ATP [cytosol] + H2O [cytosol] + 1,2-didodecanoyl-sn-glycerol 3-phosphate [cytosol] => ADP [cytosol] + H+ [cytosol] + Phosphate [cytosol] + 1,2-didodecanoyl-sn-glycerol 3-phosphate [periplasm] | several | - | WP_010326648.1 or WP_032495614.1 | -
Phosphatidate transport via ABC system (n-C14:0, periplasm) | ATP [cytosol] + H2O [cytosol] + 1,2-ditetradecanoyl-sn-glycerol 3-phosphate [cytosol] => ADP [cytosol] + H+ [cytosol] + Phosphate [cytosol] + 1,2-ditetradecanoyl-sn-glycerol 3-phosphate [periplasm] | several | - | WP_010326648.1 or WP_032495614.1 | -
Phosphatidate transport via ABC system (n-C14:1, periplasm) | ATP [cytosol] + H2O [cytosol] + 1,2-ditetradec-7-enoyl-sn-glycerol 3-phosphate [cytosol] => ADP [cytosol] + H+ [cytosol] + Phosphate [cytosol] + 1,2-ditetradec-7-enoyl-sn-glycerol 3-phosphate [periplasm] | several | - | WP_010326648.1 or WP_032495614.1 | -
Phosphatidate transport via ABC system (n-C16:0, periplasm) | ATP [cytosol] + H2O [cytosol] + 1,2-dihexadecanoyl-sn-glycerol 3-phosphate [cytosol] => ADP [cytosol] + H+ [cytosol] + Phosphate [cytosol] + 1,2-dihexadecanoyl-sn-glycerol 3-phosphate [periplasm] | several | - | WP_010326648.1 or WP_032495614.1 | -
Phosphatidate transport via ABC system (n-C16:1, periplasm) | ATP [cytosol] + H2O [cytosol] + 1,2-dihexadec-9-enoyl-sn-glycerol 3-phosphate [cytosol] => ADP [cytosol] + H+ [cytosol] + Phosphate [cytosol] + 1,2-dihexadec-9-enoyl-sn-glycerol 3-phosphate [periplasm] | several | - | WP_010326648.1 or WP_032495614.1 | -
Phosphatidate transport via ABC system (n-C18:0, periplasm) | ATP [cytosol] + H2O [cytosol] + 1,2-dioctadecanoyl-sn-glycerol 3-phosphate [cytosol] => ADP [cytosol] + H+ [cytosol] + Phosphate [cytosol] + 1,2-dioctadecanoyl-sn-glycerol 3-phosphate [periplasm] | several | - | WP_010326648.1 or WP_032495614.1 | -
Phosphatidate transport via ABC system (n-C18:1, periplasm) | ATP [cytosol] + H2O [cytosol] + 1,2-dioctadec-11-enoyl-sn-glycerol 3-phosphate [cytosol] => ADP [cytosol] + H+ [cytosol] + Phosphate [cytosol] + 1,2-dioctadec-11-enoyl-sn-glycerol 3-phosphate [periplasm] | several | - | WP_010326648.1 or WP_032495614.1 | -
Phenylacetic acid transport via sodium symport MSF | Sodium [periplasm] + Phenylacetic acid [periplasm] <=> Sodium [cytosol] + Phenylacetic acid [cytosol] | several | - | WP_058951556.1 | -
Phosphatidylethanolamine transport via ABC system (n-C12:0, periplasm) | ATP [cytosol] + H2O [cytosol] + Phosphatidylethanolamine (didodecanoyl, n-C12:0) [cytosol] => ADP [cytosol] + H+ [cytosol] + Phosphate [cytosol] + Phosphatidylethanolamine (didodecanoyl, n-C12:0) [periplasm] | several | - | WP_010326648.1 or WP_032495614.1 or WP_058951866.1 | -
Phosphatidylethanolamine transport via ABC system (n-C14:0, periplasm) | ATP [cytosol] + H2O [cytosol] + Phosphatidylethanolamine (ditetradecanoyl, n-C14:0) [cytosol] => ADP [cytosol] + H+ [cytosol] + Phosphate [cytosol] + Phosphatidylethanolamine (ditetradecanoyl, n-C14:0) [periplasm] | several | - | WP_010326648.1 or WP_032495614.1 | -
Phosphatidylethanolamine transport via ABC system (n-C14:1, periplasm) | ATP [cytosol] + H2O [cytosol] + Phosphatidylethanolamine (ditetradec-7-enoyl, n-C14:1) [cytosol] => ADP [cytosol] + H+ [cytosol] + Phosphate [cytosol] + Phosphatidylethanolamine (ditetradec-7-enoyl, n-C14:1) [periplasm] | several | - | WP_010326648.1 or WP_032495614.1 | -
Phosphatidylethanolamine transport via ABC system (n-C16:0, periplasm) | ATP [cytosol] + H2O [cytosol] + Phosphatidylethanolamine (dihexadecanoyl, n-C16:0) [cytosol] => ADP [cytosol] + H+ [cytosol] + Phosphate [cytosol] + Phosphatidylethanolamine (dihexadecanoyl, n-C16:0) [periplasm] | several | - | WP_010326648.1 or WP_032495614.1 or WP_058951866.1 | -
Phosphatidylethanolamine transport via ABC system (n-C16:1, periplasm) | ATP [cytosol] + H2O [cytosol] + Phosphatidylethanolamine (dihexadec-9enoyl, n-C16:1) [cytosol] => ADP [cytosol] + H+ [cytosol] + Phosphate [cytosol] + Phosphatidylethanolamine (dihexadec-9enoyl, n-C16:1) [periplasm] | several | - | WP_010326648.1 or WP_032495614.1 or WP_058951866.1 | -
Phosphatidylethanolamine transport via ABC system (n-C18:0, periplasm) | ATP [cytosol] + H2O [cytosol] + Phosphatidylethanolamine (dioctadecanoyl, n-C18:0) [cytosol] => ADP [cytosol] + H+ [cytosol] + Phosphate [cytosol] + Phosphatidylethanolamine (dioctadecanoyl, n-C18:0) [periplasm] | several | - | WP_010326648.1 or WP_032495614.1 or WP_058951866.1 | -
Phosphatidylethanolamine transport via ABC system (n-C18:1, periplasm) | ATP [cytosol] + H2O [cytosol] + Phosphatidylethanolamine (dioctadec-11-enoyl, n-C18:1) [cytosol] => ADP [cytosol] + H+ [cytosol] + Phosphate [cytosol] + Phosphatidylethanolamine (dioctadec-11-enoyl, n-C18:1) [periplasm] | several | - | WP_010326648.1 or WP_032495614.1 or WP_058951866.1 | -
Phosphatidylglycerol transport via ABC system (n-C12:0, periplasm) | ATP [cytosol] + H2O [cytosol] + Phosphatidylglycerol (didodecanoyl, n-C12:0) [cytosol] => ADP [cytosol] + H+ [cytosol] + Phosphate [cytosol] + Phosphatidylglycerol (didodecanoyl, n-C12:0) [periplasm] | several | - | WP_010326648.1 or WP_032495614.1 | -
Phosphatidylglycerol transport via ABC system (n-C14:0, periplasm) | ATP [cytosol] + H2O [cytosol] + Phosphatidylglycerol (ditetradecanoyl, n-C14:0) [cytosol] => ADP [cytosol] + H+ [cytosol] + Phosphate [cytosol] + Phosphatidylglycerol (ditetradecanoyl, n-C14:0) [periplasm] | several | - | WP_010326648.1 or WP_032495614.1 | -
Phosphatidylglycerol transport via ABC system (n-C14:1, periplasm) | ATP [cytosol] + H2O [cytosol] + Phosphatidylglycerol (ditetradec-7-enoyl, n-C14:1) [cytosol] => ADP [cytosol] + H+ [cytosol] + Phosphate [cytosol] + Phosphatidylglycerol (ditetradec-7-enoyl, n-C14:1) [periplasm] | several | - | WP_010326648.1 or WP_032495614.1 | -
Phosphatidylglycerol transport via ABC system (n-C16:0, periplasm) | ATP [cytosol] + H2O [cytosol] + Phosphatidylglycerol (dihexadecanoyl, n-C16:0) [cytosol] => ADP [cytosol] + H+ [cytosol] + Phosphate [cytosol] + Phosphatidylglycerol (dihexadecanoyl, n-C16:0) [periplasm] | several | - | WP_010326648.1 or WP_032495614.1 | -
Phosphatidylglycerol transport via ABC system (n-C16:1, periplasm) | ATP [cytosol] + H2O [cytosol] + Phosphatidylglycerol (dihexadec-9-enoyl, n-C16:1) [cytosol] => ADP [cytosol] + H+ [cytosol] + Phosphate [cytosol] + Phosphatidylglycerol (dihexadec-9-enoyl, n-C16:1) [periplasm] | several | - | WP_010326648.1 or WP_032495614.1 | -
Phosphatidylglycerol transport via ABC system (n-C18:0, periplasm) | ATP [cytosol] + H2O [cytosol] + Phosphatidylglycerol (dioctadecanoyl, n-C18:0) [cytosol] => ADP [cytosol] + H+ [cytosol] + Phosphate [cytosol] + Phosphatidylglycerol (dioctadecanoyl, n-C18:0) [periplasm] | several | - | WP_010326648.1 or WP_032495614.1 | -
Phosphatidylglycerol transport via ABC system (n-C18:1, periplasm) | ATP [cytosol] + H2O [cytosol] + Phosphatidylglycerol (dioctadec-11-enoyl, n-C18:1) [cytosol] => ADP [cytosol] + H+ [cytosol] + Phosphate [cytosol] + Phosphatidylglycerol (dioctadec-11-enoyl, n-C18:1) [periplasm] | several | - | WP_010326648.1 or WP_032495614.1 | -
Phosphatidylglycerophosphate transport via ABC system (n-C12:0, periplasm) | ATP [cytosol] + H2O [cytosol] + Phosphatidylglycerophosphate (didodecanoyl, n-C12:0) [cytosol] => ADP [cytosol] + H+ [cytosol] + Phosphate [cytosol] + Phosphatidylglycerophosphate (didodecanoyl, n-C12:0) [periplasm] | several | - | WP_010326648.1 or WP_032495614.1 or WP_058951866.1 | -
Phosphatidylglycerophosphate transport via ABC system (n-C14:0, periplasm) | ATP [cytosol] + H2O [cytosol] + Phosphatidylglycerophosphate (ditetradecanoyl, n-C14:0) [cytosol] => ADP [cytosol] + H+ [cytosol] + Phosphate [cytosol] + Phosphatidylglycerophosphate (ditetradecanoyl, n-C14:0) [periplasm] | several | - | WP_010326648.1 or WP_032495614.1 | -
Phosphatidylglycerophosphate transport via ABC system (n-C14:1, periplasm) | ATP [cytosol] + H2O [cytosol] + Phosphatidylglycerophosphate (ditetradec-7-enoyl, n-C14:1) [cytosol] => ADP [cytosol] + H+ [cytosol] + Phosphate [cytosol] + Phosphatidylglycerophosphate (ditetradec-7-enoyl, n-C14:1) [periplasm] | several | - | WP_010326648.1 or WP_032495614.1 | -
Phosphatidylglycerophosphate transport via ABC system (n-C16:0, periplasm) | ATP [cytosol] + H2O [cytosol] + Phosphatidylglycerophosphate (dihexadecanoyl, n-C16:0) [cytosol] => ADP [cytosol] + H+ [cytosol] + Phosphate [cytosol] + Phosphatidylglycerophosphate (dihexadecanoyl, n-C16:0) [periplasm] | several | - | WP_010326648.1 or WP_032495614.1 or WP_058951866.1 | -
Phosphatidylglycerophosphate transport via ABC system (n-C16:1, periplasm) | ATP [cytosol] + H2O [cytosol] + Phosphatidylglycerophosphate (dihexadec-9-enoyl, n-C16:1) [cytosol] => ADP [cytosol] + H+ [cytosol] + Phosphate [cytosol] + Phosphatidylglycerophosphate (dihexadec-9-enoyl, n-C16:1) [periplasm] | several | - | WP_010326648.1 or WP_032495614.1 or WP_058951866.1 | -
Phosphatidylglycerophosphate transport via ABC system (n-C18:0, periplasm) | ATP [cytosol] + H2O [cytosol] + Phosphatidylglycerophosphate (dioctadecanoyl, n-C18:0) [cytosol] => ADP [cytosol] + H+ [cytosol] + Phosphate [cytosol] + Phosphatidylglycerophosphate (dioctadecanoyl, n-C18:0) [periplasm] | several | - | WP_010326648.1 or WP_032495614.1 or WP_058951866.1 | -
Phosphatidylglycerophosphate transport via ABC system (n-C18:1, periplasm) | ATP [cytosol] + H2O [cytosol] + Phosphatidylglycerophosphate (dioctadec-11-enoyl, n-C18:1) [cytosol] => ADP [cytosol] + H+ [cytosol] + Phosphate [cytosol] + Phosphatidylglycerophosphate (dioctadec-11-enoyl, n-C18:1) [periplasm] | several | - | WP_010326648.1 or WP_032495614.1 or WP_058951866.1 | -
L-phenylalanine reversible transport via proton symport (periplasm) | H+ [periplasm] + L-Phenylalanine [periplasm] <=> H+ [cytosol] + L-Phenylalanine [cytosol] | several | - | WP_004981288.1 or WP_004981955.1 or WP_010326537.1 | -
Na+/Propionate symporter (periplasm) | Sodium [periplasm] + Propionate (n-C3:0) [periplasm] => Sodium [cytosol] + Propionate (n-C3:0) [cytosol] | several | - | WP_058951922.1 | -
3-phenylpropionate transport via proton symport, reversible (periplasm) | H+ [periplasm] + Phenylpropanoate [periplasm] <=> H+ [cytosol] + Phenylpropanoate [cytosol] | several | - | WP_058951953.1 | -
L-Prolinylglycine (Pro-Gly) transport via ABC system (periplasm) | ATP [cytosol] + H2O [cytosol] + L-Prolinylglycine [periplasm] => ADP [cytosol] + H+ [cytosol] + Phosphate [cytosol] + L-Prolinylglycine [cytosol] | several | - | - | -
L-proline reversible transport via proton symport (periplasm) | H+ [periplasm] + L-Proline [periplasm] <=> H+ [cytosol] + L-Proline [cytosol] | several | - | WP_058952110.1 | -
Na+/Proline-L symporter (periplasm) | Sodium [periplasm] + L-Proline [periplasm] => Sodium [cytosol] + L-Proline [cytosol] | several | - | WP_058951922.1 | -
Putrescine transport in via proton symport | H+ [periplasm] + Putrescine [periplasm] => H+ [cytosol] + Putrescine [cytosol] | several | - | WP_010327325.1 | -
P XYLtpp | P-methyltoluene [periplasm] <=> P-methyltoluene [cytosol] | several | - | - | -
Pyridoxamine import | Pyridoxamine [periplasm] => Pyridoxamine [cytosol] | several | - | - | -
Pyridoxine import | Pyridoxine [periplasm] => Pyridoxine [cytosol] | several | - | - | -
Salmochelin S4 transport via ABC system periplasm | ATP [cytosol] + H2O [cytosol] + Salmochelin-S4 [cytosol] => ADP [cytosol] + H+ [cytosol] + Phosphate [cytosol] + Salmochelin-S4 [periplasm] | several | - | WP_010326535.1 | -
D-sorbitol transport via PEP:Pyr PTS (periplasm) | Phosphoenolpyruvate [cytosol] + D-Sorbitol [periplasm] => Pyruvate [cytosol] + D-Sorbitol 6-phosphate [cytosol] | several | - | - | -
L-serine via sodium symport (periplasm) | Sodium [periplasm] + L-Serine [periplasm] => Sodium [cytosol] + L-Serine [cytosol] | several | - | WP_004979798.1 | -
Sulfite transport via ABC system (periplasm) | ATP [cytosol] + H2O [cytosol] + Sulfite [periplasm] => ADP [cytosol] + H+ [cytosol] + Phosphate [cytosol] + Sulfite [cytosol] | several | - | WP_004693816.1 and WP_004693818.1 and WP_010326431.1 and WP_058951621.1 | -
Spermidine transport out via proton antiport (periplasm) | Spermidine [cytosol] + H+ [periplasm] => H+ [cytosol] + Spermidine [periplasm] | several | - | (WP_000679427.1 and WP_071211019.1) or (WP_058951960.1 and WP_058952513.1) or (WP_058952513.1 and WP_071211019.1) | -
Succinate transport via proton symport (2 H) (periplasm) | 2 H+ [periplasm] + Succinate [periplasm] => 2 H+ [cytosol] + Succinate [cytosol] | several | - | WP_004696118.1 | -
Sucrose transport via PEP:Pyr  (periplasm) | Phosphoenolpyruvate [cytosol] + Sucrose [periplasm] => Pyruvate [cytosol] + Sucrose 6-phosphate [cytosol] | several | - | - | -
Sulfoacetate transport via ABC system (periplasm) | ATP [cytosol] + H2O [cytosol] + Sulfoacetate [periplasm] => ADP [cytosol] + H+ [cytosol] + Phosphate [cytosol] + Sulfoacetate [cytosol] | several | - | (WP_058951706.1 and WP_058952460.1 and WP_058952461.1) or (WP_058952460.1 and WP_058952461.1 and WP_058952548.1) | -
Taurine transport via ABC system (periplasm) | ATP [cytosol] + H2O [cytosol] + Taurine [periplasm] => ADP [cytosol] + H+ [cytosol] + Phosphate [cytosol] + Taurine [cytosol] | several | 3.6.3.36 | WP_058952458.1 and WP_058952460.1 and WP_058952461.1 | -
Thiamine transport via ABC system (periplasm) | ATP [cytosol] + H2O [cytosol] + Thiamin [periplasm] => ADP [cytosol] + H+ [cytosol] + Phosphate [cytosol] + Thiamin [cytosol] | several | - | - | -
Thymidine transport in via proton symport (periplasm) | H+ [periplasm] + Thymidine [periplasm] <=> H+ [cytosol] + Thymidine [cytosol] | several | - | - | -
L-tryptophan reversible transport via proton symport (periplasm) | H+ [periplasm] + L-Tryptophan [periplasm] <=> H+ [cytosol] + L-Tryptophan [cytosol] | several | - | WP_004981288.1 or WP_010326537.1 | -
L-tyrosine reversible transport via proton symport (periplasm) | H+ [periplasm] + L-Tyrosine [periplasm] <=> H+ [cytosol] + L-Tyrosine [cytosol] | several | - | WP_004981288.1 or WP_004981955.1 or WP_010326537.1 | -
UHBZ1t LPAREN pp RPAREN | H+ [periplasm] + 4-Hydroxybenzoate [periplasm] <=> 4-Hydroxybenzoate [cytosol] + H+ [cytosol] | several | - | WP_058952218.1 | -
Uracil transport in via proton symport (periplasm) | H+ [periplasm] + Uracil [periplasm] => H+ [cytosol] + Uracil [cytosol] | several | - | WP_010326659.1 or WP_058951473.1 | -
L-valine reversible transport via proton symport (periplasm) | H+ [periplasm] + L-Valine [periplasm] <=> H+ [cytosol] + L-Valine [cytosol] | several | - | WP_058951725.1 or (WP_004980107.1 and WP_010326579.1) | -
Vanillateproton symport transport | H+ [periplasm] + Vanillate [periplasm] <=> H+ [cytosol] + Vanillate [cytosol] | several | - | - | -
Xanthine transport in via proton symport (periplasm) | H+ [periplasm] + Xanthine [periplasm] => H+ [cytosol] + Xanthine [cytosol] | several | - | WP_058951674.1 | -
Xanthosine transport via proton symport (periplasm) | H+ [periplasm] + Xanthosine [periplasm] <=> H+ [cytosol] + Xanthosine [cytosol] | several | - | - | -
L-xylulose transport in via proton symport (periplasm) | H+ [periplasm] + L-Xylulose [periplasm] => H+ [cytosol] + L-Xylulose [cytosol] | several | - | - | -
L-arginine transport via ABC system (periplasm) | ATP [cytosol] + H2O [cytosol] + L-Arginine [periplasm] => ADP [cytosol] + L-Arginine [cytosol] + H+ [cytosol] + Phosphate [cytosol] | several | 3.6.3.21 | (WP_004691820.1 and WP_004691821.1 and WP_005401456.1) or (WP_004691820.1 and WP_004691821.1 and WP_005401456.1 and WP_005401457.1) | -
L-arginine transport out via proton antiport (cytoplasm to periplasm) | L-Arginine [cytosol] + H+ [periplasm] => H+ [cytosol] + L-Arginine [periplasm] | several | - | WP_010326424.1 | -
Arsenate reversible transport via symport (periplasm) | H+ [periplasm] + Arsenate [periplasm] <=> Arsenate [cytosol] + H+ [cytosol] | several | - | - | -
Arsenate transporter via sodium antiport (periplasm) | Arsenate [cytosol] + Sodium [periplasm] => Sodium [cytosol] + Arsenate [periplasm] | several | - | WP_058952324.1 | -
D-arabinose transport via proton symport (periplasm) | H+ [periplasm] + D Arabinose [periplasm] => H+ [cytosol] + D Arabinose [cytosol] | several | - | WP_010325689.1 | -
D-arabinose transport via proton antiport (periplasm) | H+ [periplasm] + D Arabinose [cytosol] => H+ [cytosol] + D Arabinose [periplasm] | several | - | WP_058951786.1 | -
L-lysine transport via ABC system (periplasm) | ATP [cytosol] + H2O [cytosol] + L-Lysine [periplasm] => ADP [cytosol] + H+ [cytosol] + L-Lysine [cytosol] + Phosphate [cytosol] | several | 3.6.3.21 | (WP_004691820.1 and WP_004691821.1 and WP_005401456.1) or (WP_004691820.1 and WP_004691821.1 and WP_005401456.1 and WP_005401457.1) | -
L-lysine transport out via proton antiport (cytoplasm to periplasm) | L-Lysine [cytosol] + H+ [periplasm] => H+ [cytosol] + L-Lysine [periplasm] | several | - | WP_010326424.1 or WP_010327224.1 | -
L-lysine transport in via proton symport (periplasm) | H+ [periplasm] + L-Lysine [periplasm] => H+ [cytosol] + L-Lysine [cytosol] | several | - | WP_010327438.1 | -
L-threonine efflux transport via proton antiport (periplasm) | L-Threonine [cytosol] + H+ [periplasm] => H+ [cytosol] + L-Threonine [periplasm] | several | - | WP_005401326.1 or WP_058951839.1 | -
L-threonine  via sodium symport (periplasm) | Sodium [periplasm] + L-Threonine [periplasm] => Sodium [cytosol] + L-Threonine [cytosol] | several | - | WP_004979798.1 | -

Subsystem: Transport, Inner Membrane